Lactobacillus crispatus strain VMC7 (Tjmoutinho/Lactobacillus): Nicotinate and nicotinamide metabolism
Organism: Lactobacillus crispatus
8 reactions and 9 genes.
The model file names no subsystems; reactions are grouped by the subsystem or pathway that their identifiers have in BiGG, VMH, KEGG or MetaCyc, so a group may be only a fragment of its pathway.

1. Nicotinamide amidohydrolase, EC 3.5.1.19, 3.5.1.4
   H2O + Nicotinamide -> NH3 + Niacin  (cytosol)
   Genes: 47770__SBML_DOT SBML_DOT__peg_._1633

2. Nicotinate D-ribonucleotide:diphosphate phosphoribosyltransferase, EC 2.4.2.11
   PPi + Nicotinate ribonucleotide <-> PRPP + Niacin  (cytosol)
   Genes: 47770__SBML_DOT SBML_DOT__peg_._1954

3. Nicotinate-nucleotide:pyrophosphate phosphoribosyltransferase (carboxylating), EC 2.4.2.19
   H+ + PRPP + Quinolinate -> CO2 + PPi + Nicotinate ribonucleotide  (cytosol)
   Genes: 47770__SBML_DOT SBML_DOT__peg_._757

4. ATP:nicotinamide-nucleotide adenylyltransferase, EC 2.7.7.1, 2.7.7.18
   ATP + Nicotinate ribonucleotide <-> PPi + Deamido-NAD  (cytosol)
   Genes: 47770__SBML_DOT SBML_DOT__peg_._2167 or 47770__SBML_DOT SBML_DOT__peg_._2167

5. deamido-NAD+:ammonia ligase (AMP-forming), EC 6.3.1.5, 6.3.5.1
   ATP + NH3 + Deamido-NAD -> NAD + PPi + AMP + 2 H+  (cytosol)
   Genes: 47770__SBML_DOT SBML_DOT__peg_._1953 or 47770__SBML_DOT SBML_DOT__peg_._997

6. ATP:N-ribosylnicotinamide 5'-phosphotransferase, EC 2.7.1.22
   ATP + N-Ribosylnicotinamide <-> ADP + H+ + Nicotinamide ribonucleotide  (cytosol)
   Genes: 47770__SBML_DOT SBML_DOT__peg_._91

7. ATP:nicotinamide-nucleotide adenylyltransferase, EC 2.7.7.1, 2.7.7.18
   ATP + Nicotinamide ribonucleotide <-> NAD + PPi  (cytosol)
   Genes: 47770__SBML_DOT SBML_DOT__peg_._2167

8. ATP:NAD+ 2'-phosphotransferase, EC 2.7.1.23
   ATP + NAD <-> NADP + ADP + H+  (cytosol)
   Genes: 47770__SBML_DOT SBML_DOT__peg_._1750

Genes: 47770__SBML_DOT, SBML_DOT__peg_._757, SBML_DOT__peg_._1633, SBML_DOT__peg_._2167, SBML_DOT__peg_._1954, SBML_DOT__peg_._91, SBML_DOT__peg_._1750, SBML_DOT__peg_._1953, SBML_DOT__peg_._997